Phosphate and sulfur in an organism or community that the file does not name
Subsystem of SRR9275361.asm1 (Gibbons-Lab/2021_microbiome_course_data), a genome-scale metabolic model of an organism or community that the file does not name. It holds 3 reactions.
The model file names no subsystems; reactions are grouped by the subsystem or pathway that their identifiers have in BiGG, VMH, KEGG or MetaCyc, so a group may be only a fragment of its pathway.

1. FMN dependent monooxygenase  hexanesulfonate (FDMO3_1)
   Flavin mononucleotide reduced C17H21N4O9P + Hexanesulfonate + O2 => FMN C17H19N4O9P + H2O + H+ + Hexanal + Sulfite  (cytosol)

2. Sulfite reductase  NADPH2 (SULR_1), EC 1.8.1.2
   3 H2O + Hydrogen sulfide + 3 NADP+ <=> 5 H+ + 3 NADPH + Sulfite  (cytosol)

3. FMN dependent monooxygenase  taurine (FDMO4_1)
   Flavin mononucleotide reduced C17H21N4O9P + O2 + Taurine => Aminoacetaldehyde C2H5NO + FMN C17H19N4O9P + H2O + H+ + Sulfite  (cytosol)